Folate biosynthesis in Propionibacterium acnes TypeIA2 P.acn31
Subsystem of Path2Models BMID000000142007, a genome-scale metabolic model of Propionibacterium acnes TypeIA2 P.acn31. It holds 23 reactions and 18 genes.
The model assigns no subsystems; reactions are grouped by the KEGG pathway of their KEGG reaction, so a group may be only a fragment of its pathway. Arrows are two-way because the pipeline did not curate directions.

- H(+) + NADH(2-) + folate <=> dihydrofolate(2-) + NAD(+) in the intracellular. dihydrofolate:NAD+ oxidoreductase (EC 1.5.1.3), encoded by TIA2EST36_08180. KEGG R02235.
- H(+) + NADH(2-) + dihydrofolate(2-) <=> (6S)-5,6,7,8-tetrahydrofolate + NAD(+) in the intracellular. 5,6,7,8-tetrahydrofolate:NAD+ oxidoreductase (EC 1.5.1.3), encoded by TIA2EST36_08180. KEGG R00936.
- 2 H(+) + 2 NADH(2-) + folate <=> (6S)-5,6,7,8-tetrahydrofolate + 2 NAD(+) in the intracellular. 5,6,7,8-tetrahydrofolate:NAD+ oxidoreductase (EC 1.5.1.3), encoded by TIA2EST36_08180. KEGG R00937.
- H(+) + dihydrofolate(2-) + NADPH <=> NADP(+) + (6S)-5,6,7,8-tetrahydrofolate in the intracellular. 5,6,7,8-tetrahydrofolate:NADP+ oxidoreductase (EC 1.5.1.3), encoded by TIA2EST36_08180 or MetaCyc_GJUU_1634_MONOMER. KEGG R00939.
- H(+) + NADPH + folate <=> dihydrofolate(2-) + NADP(+) in the intracellular. dihydrofolate:NADP+ oxidoreductase (EC 1.5.1.3), encoded by TIA2EST36_08180. KEGG R02236.
- H(+) + dihydrofolate(2-) + ADP + phosphate <=> ATP + L-glutamate + 7,8-dihydropteroate in the intracellular. 7,8-dihydropteroate:L-glutamate ligase (ADP-forming) (EC 6.3.2.12, 6.3.2.17), encoded by TIA2EST36_04100 or MetaCyc_GJUU_812_MONOMER. KEGG R02237.
- 2-Amino-4-hydroxy-6-hydroxymethyl-7,8-dihydropteridine diphosphate + 4-aminobenzoate <=> diphosphate(3-) + 7,8-dihydropteroate in the intracellular. 2-amino-4-hydroxy-6-hydroxymethyl-7,8-dihydropteridine-diphosphate:4-aminobenzoate 2-amino-4-hydroxydihydropteridine-6-methenyltransferase (EC 2.5.1.15), encoded by TIA2EST36_01370 or MetaCyc_GJUU_266_MONOMER. KEGG R03067.
- H2O + 7,8-dihydropteroate <=> 4-aminobenzoate + 2-amino-6-(hydroxymethyl)-7,8-dihydropteridin-4-ol in the intracellular. 2-amino-4-hydroxy-6-hydroxymethyl-7,8-dihydropteridine:4-aminobenzoate 2-amino-4-hydroxydihydropteridine-6-methenyltransferase (EC 2.5.1.15), encoded by TIA2EST36_01370. KEGG R03066.
- H(+) + 2-Amino-4-hydroxy-6-hydroxymethyl-7,8-dihydropteridine diphosphate + AMP <=> ATP + 2-amino-6-(hydroxymethyl)-7,8-dihydropteridin-4-ol in the intracellular. ATP:2-amino-4-hydroxy-6-hydroxymethyl-7,8-dihydropteridine 6'-pyrophosphotransferase (EC 2.7.6.3), encoded by TIA2EST36_01380 or MetaCyc_GJUU_268_MONOMER. KEGG R03503.
- 7,8-dihydroneopterin <=> glycolaldehyde + 2-amino-6-(hydroxymethyl)-7,8-dihydropteridin-4-ol in the intracellular. 2-amino-4-hydroxy-6-(D-erythro-1,2,3-trihydroxypropyl)-7,8-dihydropteridine glycolaldehyde-lyase (EC 4.1.2.25), encoded by TIA2EST36_01375 or MetaCyc_GJUU_267_MONOMER. KEGG R03504.
- H(+) + pyruvate + 4-aminobenzoate <=> 4-amino-4-deoxychorismate(1-) in the intracellular. 4-amino-4-deoxychorismate pyruvate-lyase (EC 4.1.3.38), encoded by TIA2EST36_11055. KEGG R05553.
- chorismate(2-) + L-glutamine zwitterion <=> 4-amino-4-deoxychorismate(1-) + L-glutamate in the intracellular. chorismate:L-glutamine aminotransferase (EC 2.6.1.85), encoded by TIA2EST36_09655 or MetaCyc_GJUU_947_MONOMER or MetaCyc_GJUU_1933_MONOMER. KEGG R01716.
- Tetrahydrofolyl-[Glu](n) + ATP + L-glutamate <=> Tetrahydrofolyl-[Glu](n) + ADP + phosphate in the intracellular. Tetrahydrofolyl-[Glu](n):L-glutamate gamma-ligase (ADP-forming) (EC 6.3.2.17), encoded by TIA2EST36_04100. KEGG R04241.
- ATP + (6S)-5,6,7,8-tetrahydrofolate + L-glutamate <=> a tetrahydrofolate-glutamate + ADP + phosphate in the intracellular. Tetrahydrofolate:L-glutamate gamma-ligase (ADP-forming) (EC 6.3.2.17), encoded by TIA2EST36_04100. KEGG R00942.
- H2O + GTP <=> diphosphate(3-) + cyclic pyranopterin monophosphate hydrate in the intracellular. GTP 8,9-lyase (cyclic pyranopterin monophosphate-forming) (EC 4.1.99.18), encoded by TIA2EST36_02460 or TIA2EST36_02480. KEGG R09394.
- cyclic pyranopterin monophosphate hydrate + 2 a sulfur acceptor <=> Molybdopterin in the intracellular. R09395, encoded by TIA2EST36_02470. KEGG R09395.
- H2O + 7,8-dihydroneopterin 3'-triphosphate(4-) <=> H(+) + diphosphate(3-) + 7,8-dihydroneopterin 3'-phosphate(2-) in the intracellular. R04638 (EC 3.6.1.-, 3.6.1.n4), no gene assigned. KEGG R04638.
- phosphate + 7,8-dihydroneopterin <=> 7,8-dihydroneopterin 3'-phosphate(2-) + H2O in the intracellular. R04621 (EC 3.6.1.-), no gene assigned. KEGG R04621.
- 2 H(+) + 2 NADPH + folate <=> 2 NADP(+) + (6S)-5,6,7,8-tetrahydrofolate in the intracellular. 5,6,7,8-tetrahydrofolate:NADP+ oxidoreductase (EC 1.5.1.3), encoded by TIA2EST36_08180. KEGG R00940.
- H(+) + H2O + 7,8-dihydroneopterin 3'-triphosphate(4-) <=> 2,5-Diamino-6-(5'-triphosphoryl-3',4'-trihydroxy-2'-oxopentyl)- amino-4-oxopyrimidine in the intracellular. 2-Amino-4-hydroxy-6-(erythro-1,2,3-trihydroxypropyl) dihydropteridine triphosphate hydrolase (EC 3.5.4.16), encoded by TIA2EST36_01335. KEGG R04639.
- H(+) + triaminopyrimidine triphosphate <=> 2,5-Diamino-6-(5'-triphosphoryl-3',4'-trihydroxy-2'-oxopentyl)- amino-4-oxopyrimidine in the intracellular. 2,5-Diaminopyrimidine nucleoside triphosphate mutase (EC 3.5.4.16), encoded by TIA2EST36_01335. KEGG R05048.
- H(+) + H2O + GTP <=> Formamidopyrimidine nucleoside triphosphate in the intracellular. GTP 8,9-hydrolase (EC 3.5.4.16), encoded by TIA2EST36_01335. KEGG R00428.
- H2O + Formamidopyrimidine nucleoside triphosphate <=> 2 H(+) + formate + triaminopyrimidine triphosphate in the intracellular. formamidopyrimidine nucleoside triphosphate amidohydrolase (EC 3.5.4.16), encoded by TIA2EST36_01335. KEGG R05046.

Genes: TIA2EST36_08180, MetaCyc_GJUU_1634_MONOMER, TIA2EST36_09655, MetaCyc_GJUU_947_MONOMER, MetaCyc_GJUU_1933_MONOMER, TIA2EST36_11055, TIA2EST36_04100, MetaCyc_GJUU_812_MONOMER, TIA2EST36_01370, MetaCyc_GJUU_266_MONOMER, TIA2EST36_01380, MetaCyc_GJUU_268_MONOMER, TIA2EST36_01375, MetaCyc_GJUU_267_MONOMER, TIA2EST36_01335, TIA2EST36_02460, TIA2EST36_02480, TIA2EST36_02470